One subsystem of KB18 (AGStecher/OMM12-Resource), a genome-scale metabolic model of Acutalibacter muris: 3 reactions and 3 genes.

1. ATP:L-aspartate 4-phosphotransferase, EC 2.7.2.4
   ATP + L-Aspartate <=> ADP + 4-Phospho-L-aspartate  (cytosol)
   Genes: QQR29611_1

2. L-Aspartate-4-semialdehyde:NADP+ oxidoreductase (phosphorylating), EC 1.2.1.11
   Phosphate + NADP + L-Aspartate4-semialdehyde <=> H+ + NADPH + 4-Phospho-L-aspartate  (cytosol)
   Genes: QQR30279_1

3. L-2,4-diaminobutyrate:2-oxoglutarate 4-aminotransferase, EC 2.6.1.76
   L-Glutamate + L-Aspartate4-semialdehyde <=> 2-Oxoglutarate + L-2,4-Diaminobutyrate  (cytosol)
   Genes: QQR28821_1

Genes: QQR29611_1, QQR30279_1, QQR28821_1

Subsystem: ectoine biosynthesis